Organism: Homo sapiens

Pathways:
Cardiolipin Biosynthesis CL(i-14:0/i-16:0/i-14:0/i-18:0) (SMP63111); Cardiolipin Biosynthesis CL(i-14:0/i-16:0/i-14:0/i-19:0) (SMP63112); Cardiolipin Biosynthesis CL(i-14:0/i-16:0/i-14:0/i-20:0) (SMP63113); Cardiolipin Biosynthesis CL(i-14:0/i-16:0/i-14:0/i-21:0) (SMP63114); Cardiolipin Biosynthesis CL(i-14:0/i-16:0/i-14:0/i-22:0) (SMP63115); Cardiolipin Biosynthesis CL(i-14:0/i-16:0/i-14:0/i-24:0) (SMP63116); Cardiolipin Biosynthesis CL(i-14:0/i-16:0/i-15:0/18:2(9Z,11Z)) (SMP63117); Cardiolipin Biosynthesis CL(i-14:0/i-16:0/i-15:0/a-13:0) (SMP63118); Cardiolipin Biosynthesis CL(i-14:0/i-16:0/i-15:0/a-15:0) (SMP63119); Cardiolipin Biosynthesis CL(i-14:0/i-16:0/i-15:0/a-17:0) (SMP63120); Cardiolipin Biosynthesis CL(i-14:0/i-16:0/i-15:0/a-21:0) (SMP63121); Cardiolipin Biosynthesis CL(i-14:0/i-16:0/i-15:0/a-25:0) (SMP63122); Cardiolipin Biosynthesis CL(i-14:0/i-16:0/i-15:0/i-12:0) (SMP63123); Cardiolipin Biosynthesis CL(i-14:0/i-16:0/i-15:0/i-13:0) (SMP63124); Cardiolipin Biosynthesis CL(i-14:0/i-16:0/i-15:0/i-14:0) (SMP63125); Cardiolipin Biosynthesis CL(i-14:0/i-16:0/i-15:0/i-15:0) (SMP63126); Cardiolipin Biosynthesis CL(i-14:0/i-16:0/i-15:0/i-16:0) (SMP63127); Cardiolipin Biosynthesis CL(i-14:0/i-16:0/i-15:0/i-17:0) (SMP63128); Cardiolipin Biosynthesis CL(i-14:0/i-16:0/i-15:0/i-18:0) (SMP63129); Cardiolipin Biosynthesis CL(i-14:0/i-16:0/i-15:0/i-19:0) (SMP63130); Cardiolipin Biosynthesis CL(i-14:0/i-16:0/i-15:0/i-20:0) (SMP63131); Cardiolipin Biosynthesis CL(i-14:0/i-16:0/i-15:0/i-21:0) (SMP63132); Cardiolipin Biosynthesis CL(i-14:0/i-16:0/i-15:0/i-22:0) (SMP63133); Cardiolipin Biosynthesis CL(i-14:0/i-16:0/i-15:0/i-24:0) (SMP63134); Cardiolipin Biosynthesis CL(i-14:0/i-16:0/i-16:0/18:2(9Z,11Z)) (SMP63135); Cardiolipin Biosynthesis CL(i-14:0/i-16:0/i-16:0/a-13:0) (SMP63136); Cardiolipin Biosynthesis CL(i-14:0/i-16:0/i-16:0/a-15:0) (SMP63137); Cardiolipin Biosynthesis CL(i-14:0/i-16:0/i-16:0/a-17:0) (SMP63138); Cardiolipin Biosynthesis CL(i-14:0/i-16:0/i-16:0/a-21:0) (SMP63139); Cardiolipin Biosynthesis CL(i-14:0/i-16:0/i-16:0/a-25:0) (SMP63140); Cardiolipin Biosynthesis CL(i-14:0/i-16:0/i-16:0/i-12:0) (SMP63141); Cardiolipin Biosynthesis CL(i-14:0/i-16:0/i-16:0/i-13:0) (SMP63142); Cardiolipin Biosynthesis CL(i-14:0/i-16:0/i-16:0/i-14:0) (SMP63143); Cardiolipin Biosynthesis CL(i-14:0/i-16:0/i-16:0/i-15:0) (SMP63144); Cardiolipin Biosynthesis CL(i-14:0/i-16:0/i-16:0/i-16:0) (SMP63145); Cardiolipin Biosynthesis CL(i-14:0/i-16:0/i-16:0/i-17:0) (SMP63146); Cardiolipin Biosynthesis CL(i-14:0/i-16:0/i-16:0/i-18:0) (SMP63147); Cardiolipin Biosynthesis CL(i-14:0/i-16:0/i-16:0/i-19:0) (SMP63148); Cardiolipin Biosynthesis CL(i-14:0/i-16:0/i-16:0/i-20:0) (SMP63149); Cardiolipin Biosynthesis CL(i-14:0/i-16:0/i-16:0/i-21:0) (SMP63150); Cardiolipin Biosynthesis CL(i-14:0/i-16:0/i-16:0/i-22:0) (SMP63151); Cardiolipin Biosynthesis CL(i-14:0/i-16:0/i-16:0/i-24:0) (SMP63152); Cardiolipin Biosynthesis CL(i-14:0/i-16:0/i-17:0/18:2(9Z,11Z)) (SMP63153); Cardiolipin Biosynthesis CL(i-14:0/i-16:0/i-17:0/a-13:0) (SMP63154); Cardiolipin Biosynthesis CL(i-14:0/i-16:0/i-17:0/a-15:0) (SMP63155); Cardiolipin Biosynthesis CL(i-14:0/i-16:0/i-17:0/a-17:0) (SMP63156); Cardiolipin Biosynthesis CL(i-14:0/i-16:0/i-17:0/a-21:0) (SMP63157); Cardiolipin Biosynthesis CL(i-14:0/i-16:0/i-17:0/a-25:0) (SMP63158); Cardiolipin Biosynthesis CL(i-14:0/i-16:0/i-17:0/i-12:0) (SMP63159); Cardiolipin Biosynthesis CL(i-14:0/i-16:0/i-17:0/i-13:0) (SMP63160); Cardiolipin Biosynthesis CL(i-14:0/i-16:0/i-17:0/i-14:0) (SMP63161); Cardiolipin Biosynthesis CL(i-14:0/i-16:0/i-17:0/i-15:0) (SMP63162); Cardiolipin Biosynthesis CL(i-14:0/i-16:0/i-17:0/i-16:0) (SMP63163); Cardiolipin Biosynthesis CL(i-14:0/i-16:0/i-17:0/i-17:0) (SMP63164); Cardiolipin Biosynthesis CL(i-14:0/i-16:0/i-17:0/i-18:0) (SMP63165); Cardiolipin Biosynthesis CL(i-14:0/i-16:0/i-17:0/i-19:0) (SMP63166); Cardiolipin Biosynthesis CL(i-14:0/i-16:0/i-17:0/i-20:0) (SMP63167); Cardiolipin Biosynthesis CL(i-14:0/i-16:0/i-17:0/i-21:0) (SMP63168); Cardiolipin Biosynthesis CL(i-14:0/i-16:0/i-17:0/i-22:0) (SMP63169); Cardiolipin Biosynthesis CL(i-14:0/i-16:0/i-17:0/i-24:0) (SMP63170); Cardiolipin Biosynthesis CL(i-14:0/i-16:0/i-18:0/18:2(9Z,11Z)) (SMP63171); Cardiolipin Biosynthesis CL(i-14:0/i-16:0/i-18:0/a-13:0) (SMP63172); Cardiolipin Biosynthesis CL(i-14:0/i-16:0/i-18:0/a-15:0) (SMP63173); Cardiolipin Biosynthesis CL(i-14:0/i-16:0/i-18:0/a-17:0) (SMP63174); Cardiolipin Biosynthesis CL(i-14:0/i-16:0/i-18:0/a-21:0) (SMP63175); Cardiolipin Biosynthesis CL(i-14:0/i-16:0/i-18:0/a-25:0) (SMP63176); Cardiolipin Biosynthesis CL(i-14:0/i-16:0/i-18:0/i-12:0) (SMP63177); Cardiolipin Biosynthesis CL(i-14:0/i-16:0/i-18:0/i-13:0) (SMP63178); Cardiolipin Biosynthesis CL(i-14:0/i-16:0/i-18:0/i-14:0) (SMP63179); Cardiolipin Biosynthesis CL(i-14:0/i-16:0/i-18:0/i-15:0) (SMP63180); Cardiolipin Biosynthesis CL(i-14:0/i-16:0/i-18:0/i-16:0) (SMP63181); Cardiolipin Biosynthesis CL(i-14:0/i-16:0/i-18:0/i-17:0) (SMP63182); Cardiolipin Biosynthesis CL(i-14:0/i-16:0/i-18:0/i-18:0) (SMP63183); Cardiolipin Biosynthesis CL(i-14:0/i-16:0/i-18:0/i-19:0) (SMP63184); Cardiolipin Biosynthesis CL(i-14:0/i-16:0/i-18:0/i-20:0) (SMP63185); Cardiolipin Biosynthesis CL(i-14:0/i-16:0/i-18:0/i-21:0) (SMP63186); Cardiolipin Biosynthesis CL(i-14:0/i-16:0/i-18:0/i-22:0) (SMP63187); Cardiolipin Biosynthesis CL(i-14:0/i-16:0/i-18:0/i-24:0) (SMP63188); Cardiolipin Biosynthesis CL(i-14:0/i-16:0/i-19:0/18:2(9Z,11Z)) (SMP63189); Cardiolipin Biosynthesis CL(i-14:0/i-16:0/i-19:0/a-13:0) (SMP63190); Cardiolipin Biosynthesis CL(i-14:0/i-16:0/i-19:0/a-15:0) (SMP63191); Cardiolipin Biosynthesis CL(i-14:0/i-16:0/i-19:0/a-17:0) (SMP63192); Cardiolipin Biosynthesis CL(i-14:0/i-16:0/i-19:0/a-21:0) (SMP63193); Cardiolipin Biosynthesis CL(i-14:0/i-16:0/i-19:0/a-25:0) (SMP63194); Cardiolipin Biosynthesis CL(i-14:0/i-16:0/i-19:0/i-12:0) (SMP63195); Cardiolipin Biosynthesis CL(i-14:0/i-16:0/i-19:0/i-13:0) (SMP63196); Cardiolipin Biosynthesis CL(i-14:0/i-16:0/i-19:0/i-14:0) (SMP63197); Cardiolipin Biosynthesis CL(i-14:0/i-16:0/i-19:0/i-15:0) (SMP63198); Cardiolipin Biosynthesis CL(i-14:0/i-16:0/i-19:0/i-16:0) (SMP63199); Cardiolipin Biosynthesis CL(i-14:0/i-16:0/i-19:0/i-17:0) (SMP63200); Cardiolipin Biosynthesis CL(i-14:0/i-16:0/i-19:0/i-18:0) (SMP63201); Cardiolipin Biosynthesis CL(i-14:0/i-16:0/i-19:0/i-19:0) (SMP63202); Cardiolipin Biosynthesis CL(i-14:0/i-16:0/i-19:0/i-20:0) (SMP63203); Cardiolipin Biosynthesis CL(i-14:0/i-16:0/i-19:0/i-21:0) (SMP63204); Cardiolipin Biosynthesis CL(i-14:0/i-16:0/i-19:0/i-22:0) (SMP63205); Cardiolipin Biosynthesis CL(i-14:0/i-16:0/i-19:0/i-24:0) (SMP63206); Cardiolipin Biosynthesis CL(i-14:0/i-16:0/i-20:0/18:2(9Z,11Z)) (SMP63207); Cardiolipin Biosynthesis CL(i-14:0/i-16:0/i-20:0/a-13:0) (SMP63208); Cardiolipin Biosynthesis CL(i-14:0/i-16:0/i-20:0/a-15:0) (SMP63209); Cardiolipin Biosynthesis CL(i-14:0/i-16:0/i-20:0/a-17:0) (SMP63210); Cardiolipin Biosynthesis CL(i-14:0/i-16:0/i-20:0/a-21:0) (SMP63211); Cardiolipin Biosynthesis CL(i-14:0/i-16:0/i-20:0/a-25:0) (SMP63212); Cardiolipin Biosynthesis CL(i-14:0/i-16:0/i-20:0/i-12:0) (SMP63213); Cardiolipin Biosynthesis CL(i-14:0/i-16:0/i-20:0/i-13:0) (SMP63214); Cardiolipin Biosynthesis CL(i-14:0/i-16:0/i-20:0/i-14:0) (SMP63215); Cardiolipin Biosynthesis CL(i-14:0/i-16:0/i-20:0/i-15:0) (SMP63216); Cardiolipin Biosynthesis CL(i-14:0/i-16:0/i-20:0/i-16:0) (SMP63217); Cardiolipin Biosynthesis CL(i-14:0/i-16:0/i-20:0/i-17:0) (SMP63218); Cardiolipin Biosynthesis CL(i-14:0/i-16:0/i-20:0/i-18:0) (SMP63219); Cardiolipin Biosynthesis CL(i-14:0/i-16:0/i-20:0/i-19:0) (SMP63220); Cardiolipin Biosynthesis CL(i-14:0/i-16:0/i-20:0/i-20:0) (SMP63221); Cardiolipin Biosynthesis CL(i-14:0/i-16:0/i-20:0/i-21:0) (SMP63222); Cardiolipin Biosynthesis CL(i-14:0/i-16:0/i-20:0/i-22:0) (SMP63223); Cardiolipin Biosynthesis CL(i-14:0/i-16:0/i-20:0/i-24:0) (SMP63224); Cardiolipin Biosynthesis CL(i-14:0/i-16:0/i-21:0/18:2(9Z,11Z)) (SMP63225); Cardiolipin Biosynthesis CL(i-14:0/i-16:0/i-21:0/a-13:0) (SMP63226); Cardiolipin Biosynthesis CL(i-14:0/i-16:0/i-21:0/a-15:0) (SMP63227); Cardiolipin Biosynthesis CL(i-14:0/i-16:0/i-21:0/a-17:0) (SMP63228); Cardiolipin Biosynthesis CL(i-14:0/i-16:0/i-21:0/a-21:0) (SMP63229); Cardiolipin Biosynthesis CL(i-14:0/i-16:0/i-21:0/a-25:0) (SMP63230); Cardiolipin Biosynthesis CL(i-14:0/i-16:0/i-21:0/i-12:0) (SMP63231); Cardiolipin Biosynthesis CL(i-14:0/i-16:0/i-21:0/i-13:0) (SMP63232); Cardiolipin Biosynthesis CL(i-14:0/i-16:0/i-21:0/i-14:0) (SMP63233); Cardiolipin Biosynthesis CL(i-14:0/i-16:0/i-21:0/i-15:0) (SMP63234); Cardiolipin Biosynthesis CL(i-14:0/i-16:0/i-21:0/i-16:0) (SMP63235); Cardiolipin Biosynthesis CL(i-14:0/i-16:0/i-21:0/i-17:0) (SMP63236); Cardiolipin Biosynthesis CL(i-14:0/i-16:0/i-21:0/i-18:0) (SMP63237); Cardiolipin Biosynthesis CL(i-14:0/i-16:0/i-21:0/i-19:0) (SMP63238); Cardiolipin Biosynthesis CL(i-14:0/i-16:0/i-21:0/i-20:0) (SMP63239); Cardiolipin Biosynthesis CL(i-14:0/i-16:0/i-21:0/i-21:0) (SMP63240); Cardiolipin Biosynthesis CL(i-14:0/i-16:0/i-21:0/i-22:0) (SMP63241); Cardiolipin Biosynthesis CL(i-14:0/i-16:0/i-21:0/i-24:0) (SMP63242); Cardiolipin Biosynthesis CL(i-14:0/i-16:0/i-22:0/18:2(9Z,11Z)) (SMP63243); Cardiolipin Biosynthesis CL(i-14:0/i-16:0/i-22:0/a-13:0) (SMP63244); Cardiolipin Biosynthesis CL(i-14:0/i-16:0/i-22:0/a-15:0) (SMP63245); Cardiolipin Biosynthesis CL(i-14:0/i-16:0/i-22:0/a-17:0) (SMP63246); Cardiolipin Biosynthesis CL(i-14:0/i-16:0/i-22:0/a-21:0) (SMP63247); Cardiolipin Biosynthesis CL(i-14:0/i-16:0/i-22:0/a-25:0) (SMP63248); Cardiolipin Biosynthesis CL(i-14:0/i-16:0/i-22:0/i-12:0) (SMP63249); Cardiolipin Biosynthesis CL(i-14:0/i-16:0/i-22:0/i-13:0) (SMP63250); Cardiolipin Biosynthesis CL(i-14:0/i-16:0/i-22:0/i-14:0) (SMP63251); Cardiolipin Biosynthesis CL(i-14:0/i-16:0/i-22:0/i-15:0) (SMP63252); Cardiolipin Biosynthesis CL(i-14:0/i-16:0/i-22:0/i-16:0) (SMP63253); Cardiolipin Biosynthesis CL(i-14:0/i-16:0/i-22:0/i-17:0) (SMP63254); Cardiolipin Biosynthesis CL(i-14:0/i-16:0/i-22:0/i-18:0) (SMP63255); Cardiolipin Biosynthesis CL(i-14:0/i-16:0/i-22:0/i-19:0) (SMP63256); Cardiolipin Biosynthesis CL(i-14:0/i-16:0/i-22:0/i-20:0) (SMP63257); Cardiolipin Biosynthesis CL(i-14:0/i-16:0/i-22:0/i-21:0) (SMP63258); Cardiolipin Biosynthesis CL(i-14:0/i-16:0/i-22:0/i-22:0) (SMP63259); Cardiolipin Biosynthesis CL(i-14:0/i-16:0/i-22:0/i-24:0) (SMP63260); Cardiolipin Biosynthesis CL(i-14:0/i-16:0/i-24:0/18:2(9Z,11Z)) (SMP63261); Cardiolipin Biosynthesis CL(i-14:0/i-16:0/i-24:0/a-13:0) (SMP63262); Cardiolipin Biosynthesis CL(i-14:0/i-16:0/i-24:0/a-15:0) (SMP63263); Cardiolipin Biosynthesis CL(i-14:0/i-16:0/i-24:0/a-17:0) (SMP63264); Cardiolipin Biosynthesis CL(i-14:0/i-16:0/i-24:0/a-21:0) (SMP63265); Cardiolipin Biosynthesis CL(i-14:0/i-16:0/i-24:0/a-25:0) (SMP63266); Cardiolipin Biosynthesis CL(i-14:0/i-16:0/i-24:0/i-12:0) (SMP63267); Cardiolipin Biosynthesis CL(i-14:0/i-16:0/i-24:0/i-13:0) (SMP63268); Cardiolipin Biosynthesis CL(i-14:0/i-16:0/i-24:0/i-14:0) (SMP63269); Cardiolipin Biosynthesis CL(i-14:0/i-16:0/i-24:0/i-15:0) (SMP63270); Cardiolipin Biosynthesis CL(i-14:0/i-16:0/i-24:0/i-16:0) (SMP63271); Cardiolipin Biosynthesis CL(i-14:0/i-16:0/i-24:0/i-17:0) (SMP63272); Cardiolipin Biosynthesis CL(i-14:0/i-16:0/i-24:0/i-18:0) (SMP63273); Cardiolipin Biosynthesis CL(i-14:0/i-16:0/i-24:0/i-19:0) (SMP63274); Cardiolipin Biosynthesis CL(i-14:0/i-16:0/i-24:0/i-20:0) (SMP63275); Cardiolipin Biosynthesis CL(i-14:0/i-16:0/i-24:0/i-21:0) (SMP63276); Cardiolipin Biosynthesis CL(i-14:0/i-16:0/i-24:0/i-22:0) (SMP63277); Cardiolipin Biosynthesis CL(i-14:0/i-16:0/i-24:0/i-24:0) (SMP63278); Cardiolipin Biosynthesis CL(i-14:0/i-17:0/18:2(9Z,11Z)/a-13:0) (SMP63279); Cardiolipin Biosynthesis CL(i-14:0/i-17:0/18:2(9Z,11Z)/i-12:0) (SMP63280); Cardiolipin Biosynthesis CL(i-14:0/i-17:0/18:2(9Z,11Z)/i-13:0) (SMP63281); Cardiolipin Biosynthesis CL(i-14:0/i-17:0/a-13:0/18:2(9Z,11Z)) (SMP63282); Cardiolipin Biosynthesis CL(i-14:0/i-17:0/a-13:0/a-13:0) (SMP63283); Cardiolipin Biosynthesis CL(i-14:0/i-17:0/a-13:0/a-15:0) (SMP63284); Cardiolipin Biosynthesis CL(i-14:0/i-17:0/a-13:0/a-17:0) (SMP63285); Cardiolipin Biosynthesis CL(i-14:0/i-17:0/a-13:0/a-21:0) (SMP63286); Cardiolipin Biosynthesis CL(i-14:0/i-17:0/a-13:0/a-25:0) (SMP63287); Cardiolipin Biosynthesis CL(i-14:0/i-17:0/a-13:0/i-12:0) (SMP63288); Cardiolipin Biosynthesis CL(i-14:0/i-17:0/a-13:0/i-13:0) (SMP63289); Cardiolipin Biosynthesis CL(i-14:0/i-17:0/a-13:0/i-14:0) (SMP63290); Cardiolipin Biosynthesis CL(i-14:0/i-17:0/a-13:0/i-15:0) (SMP63291); Cardiolipin Biosynthesis CL(i-14:0/i-17:0/a-13:0/i-16:0) (SMP63292); Cardiolipin Biosynthesis CL(i-14:0/i-17:0/a-13:0/i-17:0) (SMP63293); Cardiolipin Biosynthesis CL(i-14:0/i-17:0/a-13:0/i-18:0) (SMP63294); Cardiolipin Biosynthesis CL(i-14:0/i-17:0/a-13:0/i-19:0) (SMP63295); Cardiolipin Biosynthesis CL(i-14:0/i-17:0/a-13:0/i-20:0) (SMP63296); Cardiolipin Biosynthesis CL(i-14:0/i-17:0/a-13:0/i-21:0) (SMP63297); Cardiolipin Biosynthesis CL(i-14:0/i-17:0/a-13:0/i-22:0) (SMP63298); Cardiolipin Biosynthesis CL(i-14:0/i-17:0/a-13:0/i-24:0) (SMP63299); Cardiolipin Biosynthesis CL(i-14:0/i-17:0/a-15:0/18:2(9Z,11Z)) (SMP63300); Cardiolipin Biosynthesis CL(i-14:0/i-17:0/a-15:0/a-13:0) (SMP63301); Cardiolipin Biosynthesis CL(i-14:0/i-17:0/a-15:0/a-15:0) (SMP63302); Cardiolipin Biosynthesis CL(i-14:0/i-17:0/a-15:0/a-17:0) (SMP63303); Cardiolipin Biosynthesis CL(i-14:0/i-17:0/a-15:0/a-21:0) (SMP63304); Cardiolipin Biosynthesis CL(i-14:0/i-17:0/a-15:0/a-25:0) (SMP63305); Cardiolipin Biosynthesis CL(i-14:0/i-17:0/a-15:0/i-12:0) (SMP63306); Cardiolipin Biosynthesis CL(i-14:0/i-17:0/a-15:0/i-13:0) (SMP63307); Cardiolipin Biosynthesis CL(i-14:0/i-17:0/a-15:0/i-14:0) (SMP63308); Cardiolipin Biosynthesis CL(i-14:0/i-17:0/a-15:0/i-15:0) (SMP63309); Cardiolipin Biosynthesis CL(i-14:0/i-17:0/a-15:0/i-16:0) (SMP63310); Cardiolipin Biosynthesis CL(i-14:0/i-17:0/a-15:0/i-17:0) (SMP63311); Cardiolipin Biosynthesis CL(i-14:0/i-17:0/a-15:0/i-18:0) (SMP63312); Cardiolipin Biosynthesis CL(i-14:0/i-17:0/a-15:0/i-19:0) (SMP63313); Cardiolipin Biosynthesis CL(i-14:0/i-17:0/a-15:0/i-20:0) (SMP63314); Cardiolipin Biosynthesis CL(i-14:0/i-17:0/a-15:0/i-21:0) (SMP63315); Cardiolipin Biosynthesis CL(i-14:0/i-17:0/a-15:0/i-22:0) (SMP63316); Cardiolipin Biosynthesis CL(i-14:0/i-17:0/a-15:0/i-24:0) (SMP63317); Cardiolipin Biosynthesis CL(i-14:0/i-17:0/a-17:0/18:2(9Z,11Z)) (SMP63318); Cardiolipin Biosynthesis CL(i-14:0/i-17:0/a-17:0/a-13:0) (SMP63319); Cardiolipin Biosynthesis CL(i-14:0/i-17:0/a-17:0/a-15:0) (SMP63320); Cardiolipin Biosynthesis CL(i-14:0/i-17:0/a-17:0/a-17:0) (SMP63321); Cardiolipin Biosynthesis CL(i-14:0/i-17:0/a-17:0/a-21:0) (SMP63322); Cardiolipin Biosynthesis CL(i-14:0/i-17:0/a-17:0/a-25:0) (SMP63323); Cardiolipin Biosynthesis CL(i-14:0/i-17:0/a-17:0/i-12:0) (SMP63324); Cardiolipin Biosynthesis CL(i-14:0/i-17:0/a-17:0/i-13:0) (SMP63325); Cardiolipin Biosynthesis CL(i-14:0/i-17:0/a-17:0/i-14:0) (SMP63326); Cardiolipin Biosynthesis CL(i-14:0/i-17:0/a-17:0/i-15:0) (SMP63327); Cardiolipin Biosynthesis CL(i-14:0/i-17:0/a-17:0/i-16:0) (SMP63328); Cardiolipin Biosynthesis CL(i-14:0/i-17:0/a-17:0/i-17:0) (SMP63329); Cardiolipin Biosynthesis CL(i-14:0/i-17:0/a-17:0/i-18:0) (SMP63330); Cardiolipin Biosynthesis CL(i-14:0/i-17:0/a-17:0/i-19:0) (SMP63331); Cardiolipin Biosynthesis CL(i-14:0/i-17:0/a-17:0/i-20:0) (SMP63332); Cardiolipin Biosynthesis CL(i-14:0/i-17:0/a-17:0/i-21:0) (SMP63333); Cardiolipin Biosynthesis CL(i-14:0/i-17:0/a-17:0/i-22:0) (SMP63334); Cardiolipin Biosynthesis CL(i-14:0/i-17:0/a-17:0/i-24:0) (SMP63335); Cardiolipin Biosynthesis CL(i-14:0/i-17:0/i-12:0/18:2(9Z,11Z)) (SMP63336); Cardiolipin Biosynthesis CL(i-14:0/i-17:0/i-12:0/a-13:0) (SMP63337); Cardiolipin Biosynthesis CL(i-14:0/i-17:0/i-12:0/a-15:0) (SMP63338); Cardiolipin Biosynthesis CL(i-14:0/i-17:0/i-12:0/a-17:0) (SMP63339); Cardiolipin Biosynthesis CL(i-14:0/i-17:0/i-12:0/a-21:0) (SMP63340); Cardiolipin Biosynthesis CL(i-14:0/i-17:0/i-12:0/a-25:0) (SMP63341); Cardiolipin Biosynthesis CL(i-14:0/i-17:0/i-12:0/i-12:0) (SMP63342); Cardiolipin Biosynthesis CL(i-14:0/i-17:0/i-12:0/i-13:0) (SMP63343); Cardiolipin Biosynthesis CL(i-14:0/i-17:0/i-12:0/i-14:0) (SMP63344); Cardiolipin Biosynthesis CL(i-14:0/i-17:0/i-12:0/i-15:0) (SMP63345); Cardiolipin Biosynthesis CL(i-14:0/i-17:0/i-12:0/i-16:0) (SMP63346); Cardiolipin Biosynthesis CL(i-14:0/i-17:0/i-12:0/i-17:0) (SMP63347); Cardiolipin Biosynthesis CL(i-14:0/i-17:0/i-12:0/i-18:0) (SMP63348); Cardiolipin Biosynthesis CL(i-14:0/i-17:0/i-12:0/i-19:0) (SMP63349); Cardiolipin Biosynthesis CL(i-14:0/i-17:0/i-12:0/i-20:0) (SMP63350); Cardiolipin Biosynthesis CL(i-14:0/i-17:0/i-12:0/i-21:0) (SMP63351); Cardiolipin Biosynthesis CL(i-14:0/i-17:0/i-12:0/i-22:0) (SMP63352); Cardiolipin Biosynthesis CL(i-14:0/i-17:0/i-12:0/i-24:0) (SMP63353); Cardiolipin Biosynthesis CL(i-14:0/i-17:0/i-13:0/18:2(9Z,11Z)) (SMP63354); Cardiolipin Biosynthesis CL(i-14:0/i-17:0/i-13:0/a-13:0) (SMP63355); Cardiolipin Biosynthesis CL(i-14:0/i-17:0/i-13:0/a-15:0) (SMP63356); Cardiolipin Biosynthesis CL(i-14:0/i-17:0/i-13:0/a-17:0) (SMP63357); Cardiolipin Biosynthesis CL(i-14:0/i-17:0/i-13:0/a-21:0) (SMP63358); Cardiolipin Biosynthesis CL(i-14:0/i-17:0/i-13:0/a-25:0) (SMP63359); Cardiolipin Biosynthesis CL(i-14:0/i-17:0/i-13:0/i-12:0) (SMP63360); Cardiolipin Biosynthesis CL(i-14:0/i-17:0/i-13:0/i-13:0) (SMP63361); Cardiolipin Biosynthesis CL(i-14:0/i-17:0/i-13:0/i-14:0) (SMP63362); Cardiolipin Biosynthesis CL(i-14:0/i-17:0/i-13:0/i-15:0) (SMP63363); Cardiolipin Biosynthesis CL(i-14:0/i-17:0/i-13:0/i-16:0) (SMP63364); Cardiolipin Biosynthesis CL(i-14:0/i-17:0/i-13:0/i-17:0) (SMP63365); Cardiolipin Biosynthesis CL(i-14:0/i-17:0/i-13:0/i-18:0) (SMP63366); Cardiolipin Biosynthesis CL(i-14:0/i-17:0/i-13:0/i-19:0) (SMP63367); Cardiolipin Biosynthesis CL(i-14:0/i-17:0/i-13:0/i-20:0) (SMP63368); Cardiolipin Biosynthesis CL(i-14:0/i-17:0/i-13:0/i-21:0) (SMP63369); Cardiolipin Biosynthesis CL(i-14:0/i-17:0/i-13:0/i-22:0) (SMP63370); Cardiolipin Biosynthesis CL(i-14:0/i-17:0/i-13:0/i-24:0) (SMP63371); Cardiolipin Biosynthesis CL(i-14:0/i-17:0/i-14:0/18:2(9Z,11Z)) (SMP63372); Cardiolipin Biosynthesis CL(i-14:0/i-17:0/i-14:0/a-13:0) (SMP63373); Cardiolipin Biosynthesis CL(i-14:0/i-17:0/i-14:0/a-15:0) (SMP63374); Cardiolipin Biosynthesis CL(i-14:0/i-17:0/i-14:0/a-17:0) (SMP63375); Cardiolipin Biosynthesis CL(i-14:0/i-17:0/i-14:0/a-21:0) (SMP63376); Cardiolipin Biosynthesis CL(i-14:0/i-17:0/i-14:0/a-25:0) (SMP63377); Cardiolipin Biosynthesis CL(i-14:0/i-17:0/i-14:0/i-12:0) (SMP63378); Cardiolipin Biosynthesis CL(i-14:0/i-17:0/i-14:0/i-13:0) (SMP63379); Cardiolipin Biosynthesis CL(i-14:0/i-17:0/i-14:0/i-14:0) (SMP63380); Cardiolipin Biosynthesis CL(i-14:0/i-17:0/i-14:0/i-15:0) (SMP63381); Cardiolipin Biosynthesis CL(i-14:0/i-17:0/i-14:0/i-16:0) (SMP63382); Cardiolipin Biosynthesis CL(i-14:0/i-17:0/i-14:0/i-17:0) (SMP63383); Cardiolipin Biosynthesis CL(i-14:0/i-17:0/i-14:0/i-18:0) (SMP63384); Cardiolipin Biosynthesis CL(i-14:0/i-17:0/i-14:0/i-19:0) (SMP63385); Cardiolipin Biosynthesis CL(i-14:0/i-17:0/i-14:0/i-20:0) (SMP63386); Cardiolipin Biosynthesis CL(i-14:0/i-17:0/i-14:0/i-21:0) (SMP63387); Cardiolipin Biosynthesis CL(i-14:0/i-17:0/i-14:0/i-22:0) (SMP63388); Cardiolipin Biosynthesis CL(i-14:0/i-17:0/i-14:0/i-24:0) (SMP63389); Cardiolipin Biosynthesis CL(i-14:0/i-17:0/i-15:0/18:2(9Z,11Z)) (SMP63390); Cardiolipin Biosynthesis CL(i-14:0/i-17:0/i-15:0/a-13:0) (SMP63391); Cardiolipin Biosynthesis CL(i-14:0/i-17:0/i-15:0/a-15:0) (SMP63392); Cardiolipin Biosynthesis CL(i-14:0/i-17:0/i-15:0/a-17:0) (SMP63393); Cardiolipin Biosynthesis CL(i-14:0/i-17:0/i-15:0/a-21:0) (SMP63394); Cardiolipin Biosynthesis CL(i-14:0/i-17:0/i-15:0/a-25:0) (SMP63395); Cardiolipin Biosynthesis CL(i-14:0/i-17:0/i-15:0/i-12:0) (SMP63396); Cardiolipin Biosynthesis CL(i-14:0/i-17:0/i-15:0/i-13:0) (SMP63397); Cardiolipin Biosynthesis CL(i-14:0/i-17:0/i-15:0/i-14:0) (SMP63398); Cardiolipin Biosynthesis CL(i-14:0/i-17:0/i-15:0/i-15:0) (SMP63399); Cardiolipin Biosynthesis CL(i-14:0/i-17:0/i-15:0/i-16:0) (SMP63400); Cardiolipin Biosynthesis CL(i-14:0/i-17:0/i-15:0/i-17:0) (SMP63401); Cardiolipin Biosynthesis CL(i-14:0/i-17:0/i-15:0/i-18:0) (SMP63402); Cardiolipin Biosynthesis CL(i-14:0/i-17:0/i-15:0/i-19:0) (SMP63403); Cardiolipin Biosynthesis CL(i-14:0/i-17:0/i-15:0/i-20:0) (SMP63404); Cardiolipin Biosynthesis CL(i-14:0/i-17:0/i-15:0/i-21:0) (SMP63405); Cardiolipin Biosynthesis CL(i-14:0/i-17:0/i-15:0/i-22:0) (SMP63406); Cardiolipin Biosynthesis CL(i-14:0/i-17:0/i-15:0/i-24:0) (SMP63407); Cardiolipin Biosynthesis CL(i-14:0/i-17:0/i-16:0/18:2(9Z,11Z)) (SMP63408); Cardiolipin Biosynthesis CL(i-14:0/i-17:0/i-16:0/a-13:0) (SMP63409); Cardiolipin Biosynthesis CL(i-14:0/i-17:0/i-16:0/a-15:0) (SMP63410); Cardiolipin Biosynthesis CL(i-14:0/i-17:0/i-16:0/a-17:0) (SMP63411); Cardiolipin Biosynthesis CL(i-14:0/i-17:0/i-16:0/a-21:0) (SMP63412); Cardiolipin Biosynthesis CL(i-14:0/i-17:0/i-16:0/a-25:0) (SMP63413); Cardiolipin Biosynthesis CL(i-14:0/i-17:0/i-16:0/i-12:0) (SMP63414); Cardiolipin Biosynthesis CL(i-14:0/i-17:0/i-16:0/i-13:0) (SMP63415); Cardiolipin Biosynthesis CL(i-14:0/i-17:0/i-16:0/i-14:0) (SMP63416); Cardiolipin Biosynthesis CL(i-14:0/i-17:0/i-16:0/i-15:0) (SMP63417); Cardiolipin Biosynthesis CL(i-14:0/i-17:0/i-16:0/i-16:0) (SMP63418); Cardiolipin Biosynthesis CL(i-14:0/i-17:0/i-16:0/i-17:0) (SMP63419); Cardiolipin Biosynthesis CL(i-14:0/i-17:0/i-16:0/i-18:0) (SMP63420); Cardiolipin Biosynthesis CL(i-14:0/i-17:0/i-16:0/i-19:0) (SMP63421); Cardiolipin Biosynthesis CL(i-14:0/i-17:0/i-16:0/i-20:0) (SMP63422); Cardiolipin Biosynthesis CL(i-14:0/i-17:0/i-16:0/i-21:0) (SMP63423); Cardiolipin Biosynthesis CL(i-14:0/i-17:0/i-16:0/i-22:0) (SMP63424); Cardiolipin Biosynthesis CL(i-14:0/i-17:0/i-16:0/i-24:0) (SMP63425); Cardiolipin Biosynthesis CL(i-14:0/i-17:0/i-17:0/18:2(9Z,11Z)) (SMP63426); Cardiolipin Biosynthesis CL(i-14:0/i-17:0/i-17:0/a-13:0) (SMP63427); Cardiolipin Biosynthesis CL(i-14:0/i-17:0/i-17:0/a-15:0) (SMP63428); Cardiolipin Biosynthesis CL(i-14:0/i-17:0/i-17:0/a-17:0) (SMP63429); Cardiolipin Biosynthesis CL(i-14:0/i-17:0/i-17:0/a-21:0) (SMP63430); Cardiolipin Biosynthesis CL(i-14:0/i-17:0/i-17:0/a-25:0) (SMP63431); Cardiolipin Biosynthesis CL(i-14:0/i-17:0/i-17:0/i-12:0) (SMP63432); Cardiolipin Biosynthesis CL(i-14:0/i-17:0/i-17:0/i-13:0) (SMP63433); Cardiolipin Biosynthesis CL(i-14:0/i-17:0/i-17:0/i-14:0) (SMP63434); Cardiolipin Biosynthesis CL(i-14:0/i-17:0/i-17:0/i-15:0) (SMP63435); Cardiolipin Biosynthesis CL(i-14:0/i-17:0/i-17:0/i-16:0) (SMP63436); Cardiolipin Biosynthesis CL(i-14:0/i-17:0/i-17:0/i-17:0) (SMP63437); Cardiolipin Biosynthesis CL(i-14:0/i-17:0/i-17:0/i-18:0) (SMP63438); Cardiolipin Biosynthesis CL(i-14:0/i-17:0/i-17:0/i-19:0) (SMP63439); Cardiolipin Biosynthesis CL(i-14:0/i-17:0/i-17:0/i-20:0) (SMP63440); Cardiolipin Biosynthesis CL(i-14:0/i-17:0/i-17:0/i-21:0) (SMP63441); Cardiolipin Biosynthesis CL(i-14:0/i-17:0/i-17:0/i-22:0) (SMP63442); Cardiolipin Biosynthesis CL(i-14:0/i-17:0/i-17:0/i-24:0) (SMP63443); Cardiolipin Biosynthesis CL(i-14:0/i-17:0/i-18:0/a-13:0) (SMP63444); Cardiolipin Biosynthesis CL(i-14:0/i-17:0/i-18:0/i-12:0) (SMP63445); Cardiolipin Biosynthesis CL(i-14:0/i-17:0/i-18:0/i-13:0) (SMP63446); CDP-diacylglycerol biosynthesis; Glycerophospholipid metabolism (map00564); Phosphatidylinositol signaling system (map04070)

Gene Ontology:
Biological process: small molecule metabolic process; CDP-diacylglycerol biosynthetic process; phosphatidylglycerol biosynthetic process
Cellular component: endoplasmic reticulum; mitochondrial inner membrane; integral to membrane
Component: cell part; membrane
Function: catalytic activity; transferase activity; transferase activity, transferring phosphorus-containing groups

Protein: Phosphatidate cytidylyltransferase 2 (gene CDS2, UniProt O95674, HMDBP00746, locus 20p13); also called CDP-DAG synthase 2, CDP-DG synthase 2, CDP-diacylglycerol synthase 2, CDP-diglyceride pyrophosphorylase 2, CDP-diglyceride synthase 2, CDS 2, CTP:phosphatidate cytidylyltransferase 2 (part 90 of 91)